AGORA2 Bacteroides sp 1 1 30: Fructose and mannose metabolism
Organism: Bacteroides sp 1 1 30
14 reactions and 20 genes.

reaction | equation | compartment | EC | gene rule | PMID
FBA2: D-Fructose 1-Phosphate D-Glyceraldehyde-3-Phosphate-Lyase | D-Fructose 1-phosphate ⇌ Dihydroxyacetone phosphate + D-Glyceraldehyde | cytosol | 4.1.2.13 | 457387.3.peg.4317 | -
FCLPA: L-fuculose 1-phosphate aldolase | L-Fuculose 1-phosphate ⇌ Dihydroxyacetone phosphate + (S)-lactaldehyde | cytosol | 4.1.2.17 | 457387.3.peg.748 | -
RMPA: Rhamnulose-1-phosphate aldolase | L-Rhamnulose 1-phosphate ⇌ Dihydroxyacetone phosphate + (S)-lactaldehyde | cytosol | 4.1.2.19 | 457387.3.peg.4586 | -
FCI: L-fucose isomerase | L-fucose ⇌ L-fuculose | cytosol | 5.3.1.25 | 457387.3.peg.747 | -
FCLK: L-fuculokinase | ATP + L-fuculose → ADP + L-Fuculose 1-phosphate + proton | cytosol | 2.7.1.51 | 457387.3.peg.749 | -
GFUCS: GDP-L-Fucose Synthase | GDP-4-dehydro-6-deoxy-alpha-D-mannose(2-) + proton + Nicotinamide adenine dinucleotide phosphate - reduced → GDP-L-fucose(2-) + Nicotinamide adenine dinucleotide phosphate | cytosol | 1.1.1.271 | 457387.3.peg.3744 | -
MAN1PT2: Mannose-1-Phosphate Guanylyltransferase (GDP) | GDP + proton + D-Mannose 1-phosphate → GDP-alpha-D-mannose(2-) + hydrogenphosphate | cytosol | 2.7.7.22 | 457387.3.peg.2425 and 457387.3.peg.657 | -
MAN6PI: Mannose-6-Phosphate Isomerase | D-Mannose 6-phosphate ⇌ D-Fructose 6-phosphate | cytosol | 5.3.1.8 | 457387.3.peg.3603 | -
MANA4: Alpha-galactosidase (EC 3.2.1.22) | Water + mannotriose (beta-1,4) ⇌ D-Galactose + Melibiose | cytosol | 3.2.1.22 | (457387.3.peg.1729 and 457387.3.peg.1730 and 457387.3.peg.1732) or 457387.3.peg.2246 or 457387.3.peg.2355 or 457387.3.peg.2455 or 457387.3.peg.2509 | -
MANAD_D: D-mannitol dehydrogenase | D-Mannitol + Nicotinamide adenine dinucleotide ⇌ D-Fructose + proton + Nicotinamide adenine dinucleotide - reduced | cytosol | 1.1.1.67, 1.1.1.11 | 457387.3.peg.3762 | -
HEX7: Hexokinase (D-Fructose:ATP) | ATP + D-Fructose → ADP + D-Fructose 6-phosphate + proton | cytosol | 2.7.1.1, 2.7.1.4 | - | -
XYLI2: xylose isomerase | D-glucose ⇌ D-Fructose | cytosol | 5.3.1.5 | 457387.3.peg.174 | -
RMI: L-rhamnose isomerase | L-Rhamnose ⇌ L-Rhamnulose | cytosol | 5.3.1.14 | 457387.3.peg.4584 | -
RMK: rhamnulokinase | ATP + L-Rhamnulose → ADP + proton + L-Rhamnulose 1-phosphate | cytosol | 2.7.1.5 | 457387.3.peg.4583 | -

Genes: 457387.3.peg.4317, 457387.3.peg.747, 457387.3.peg.749, 457387.3.peg.748, 457387.3.peg.3744, 457387.3.peg.2425, 457387.3.peg.657, 457387.3.peg.3603, 457387.3.peg.1729, 457387.3.peg.1730, 457387.3.peg.1732, 457387.3.peg.2246, 457387.3.peg.2355, 457387.3.peg.2455, 457387.3.peg.2509, 457387.3.peg.3762, 457387.3.peg.4584, 457387.3.peg.4583, 457387.3.peg.4586, 457387.3.peg.174